One subsystem of 1033730.6 (emmamglass/ProbioticsAndWomensHealth), a genome-scale metabolic model of Aeromicrobium massiliense JC14: 9 reactions and 24 genes.
The model file names no subsystems; reactions are grouped by the subsystem or pathway that their identifiers have in BiGG, VMH, KEGG or MetaCyc, so a group may be only a fragment of its pathway.
Identifiers like pmad:BAY61_10165 are KEGG genes, often of other species, which seem to stand in for this genome's matching genes.

1. (R)-S-Lactoylglutathione methylglyoxal-lyase (isomerizing), EC 4.4.1.5
   (R)-S-Lactoylglutathione <=> GSH + 2-Oxopropanal  (cytosol)
   Genes: pmad:BAY61_10165 or chae:CH06BL_01020 or glo:Glov_3246 or vfi:VF_A0640 or rcp:RCAP_rcc01239

2. Glyoxalase Ii, EC 3.1.2.6
   H2O + (R)-S-Lactoylglutathione <=> D-Lactate + GSH + H+  (cytosol)
   Genes: drm:Dred_0735 or csh:Closa_3594 or aez:C3E78_10320 or metm:MSMTP_1313 or brw:GOP56_13210 or nsn:EXE58_02275

3. 'malic' enzyme, EC 1.1.1.38, 1.1.1.39
   L-Malate + NAD <=> NADH + CO2 + Pyruvate  (cytosol)
   Genes: aez:C3E78_12615 or mmar:MODMU_0218 or pfla:Pflav_080800

4. Pyruvate:Ubiquinone Oxidoreductase, EC 1.2.5.1
   Ferricytochrome b1 + H2O + Pyruvate <=> Ferrocytochrome b1 + CO2 + Acetate + 2 H+  (cytosol)
   Genes: noi:FCL41_09980

5. ATP:acetate adenylyltransferase, EC 6.2.1.1
   ATP + Acetate => Acetyl adenylate + PPi  (cytosol)
   Genes: rch:RUM_09930 or tsc:TSC_c07440 or msv:Mesil_1587 or hyb:Q5W_03760 or aez:C3E78_01420 or mhd:Marky_1817

6. Acetyl Adenylate:Coa Acetyltransferase, EC 6.2.1.1
   CoA + Acetyl adenylate <=> AMP + Acetyl-CoA + H+  (cytosol)
   Genes: rch:RUM_09930 or tsc:TSC_c07440 or msv:Mesil_1587 or hyb:Q5W_03760 or aez:C3E78_01420 or mhd:Marky_1817

7. Acetyl-CoA hydrolase, EC 3.1.2.1
   H2O + Acetyl-CoA => CoA + Acetate + H+  (cytosol)
   Genes: aex:Astex_0115

8. NTP:pyruvate O2-phosphotransferase, EC 2.7.1.40
   NTP + Pyruvate <=> NDP + Phosphoenolpyruvate + H+  (cytosol)
   Genes: aer:AERYTH_10320

9. (S)-Malate:(acceptor) oxidoreductase, EC 1.1.5.4
   FAD + L-Malate <=> Oxaloacetate + FADH2  (cytosol)
   Genes: aer:AERYTH_04950

Subsystem: Pyruvate metabolism